Vitamin B6 metabolism in Escherichia coli O8 (strain IAI1)
Subsystem of Path2Models BMID000000140518, a genome-scale metabolic model of Escherichia coli O8 (strain IAI1). It holds 18 reactions and 17 genes.
The model assigns no subsystems; reactions are grouped by the KEGG pathway of their KEGG reaction, so a group may be only a fragment of its pathway. Arrows are two-way because the pipeline did not curate directions.

- H2O + pyridoxamine 5'-phosphate(1-) + dioxygen ⇌ NH4(+) + pyridoxal 5'-phosphate + hydrogen peroxide in the intracellular. Pyridoxamine-5'-phosphate:oxygen oxidoreductase (deaminating) (EC 1.4.3.5), encoded by ECIAI1_1690 or MetaCyc_GJ84_1708_MONOMER. KEGG R00277.
- H2O + dioxygen + pyridoxaminium(1+) ⇌ NH4(+) + hydrogen peroxide + pyridoxal in the intracellular. Pyridoxamine:oxygen oxidoreductase (deaminating) (EC 1.4.3.5), encoded by ECIAI1_1690. KEGG R01710.
- H(+) + pyridoxal 5'-phosphate + ADP ⇌ ATP + pyridoxal in the intracellular. ATP:pyridoxal 5'-phosphotransferase (EC 2.7.1.35), encoded by ECIAI1_1688 or ECIAI1_2476 or MetaCyc_GJ84_1706_MONOMER or MetaCyc_GJ84_2506_MONOMER. KEGG R00174.
- dioxygen + pyridoxine ⇌ hydrogen peroxide + pyridoxal in the intracellular. Pyridoxine:oxygen oxidoreductase (deaminating) (EC 1.1.3.12, 1.4.3.5), encoded by ECIAI1_1690. KEGG R01711.
- H(+) + pyridoxal + NADPH ⇌ pyridoxine + NADP(+) in the intracellular. Pyridoxine:NADP+ 4-oxidoreductase (EC 1.1.1.65), encoded by ECIAI1_1690. KEGG R01708.
- H(+) + pyridoxine 5'-phosphate(2-) + ADP ⇌ ATP + pyridoxine in the intracellular. ATP:pyridoxine 5'-phosphotransferase (EC 2.7.1.-, 2.7.1.35), encoded by ECIAI1_1688 or ECIAI1_2476. KEGG R01909.
- H2O + pyridoxine 5'-phosphate(2-) ⇌ pyridoxine + phosphate in the intracellular. pyridoxine-5'-phosphate phosphohydrolase (EC 3.1.3.74), encoded by ECIAI1_1688 or ECIAI1_2476. KEGG R01911.
- pyridoxal + phosphate ⇌ pyridoxal 5'-phosphate + H2O in the intracellular. pyridoxal-5'-phosphate phosphohydrolase (EC 3.1.3.74), encoded by ECIAI1_1688 or ECIAI1_2476. KEGG R00173.
- dioxygen + pyridoxine 5'-phosphate(2-) ⇌ pyridoxal 5'-phosphate + hydrogen peroxide in the intracellular. Pyridoxine 5-phosphate:oxygen oxidoreductase (EC 1.4.3.5), encoded by ECIAI1_1690 or MetaCyc_GJ84_1708_MONOMER. KEGG R00278.
- H(+) + pyridoxamine 5'-phosphate(1-) + ADP ⇌ ATP + pyridoxaminium(1+) in the intracellular. ATP:pyridoxal 5'-phosphotransferase (EC 2.7.1.35), encoded by ECIAI1_1688 or ECIAI1_2476 or MetaCyc_GJ84_1706_MONOMER or MetaCyc_GJ84_2506_MONOMER. KEGG R02493.
- H2O + pyridoxamine 5'-phosphate(1-) ⇌ pyridoxaminium(1+) + phosphate in the intracellular. pyridoxamine-5'-phosphate phosphohydrolase (EC 3.1.3.74), encoded by ECIAI1_1688 or ECIAI1_2476. KEGG R02494.
- H(+) + 2 H2O + pyridoxine 5'-phosphate(2-) + phosphate ⇌ 3-ammonio-2-oxopropyl phosphate(1-) + 1-deoxy-D-xylulose 5-phosphate(2-) in the intracellular. pyridoxine 5'-phosphate synthase (EC 2.6.99.2), encoded by ECIAI1_2675 or MetaCyc_GJ84_2711_MONOMER. KEGG R05838.
- 2 H(+) + (2S)-2-amino-3-oxo-4-(phosphonatooxy)butanoate ⇌ 3-ammonio-2-oxopropyl phosphate(1-) + CO(2) in the intracellular. R07406 (EC 1.1.1.262), no gene assigned. KEGG R07406.
- H2O + 4-(phosphonooxy)-L-threonine ⇌ 4-hydroxy-L-threonine + phosphate in the intracellular. O-Phospho-4-hydroxy-L-threonine phospho-lyase (adding water) (EC 4.2.3.1), encoded by ECIAI1_0004. KEGG R05086.
- 2 H(+) + NADH(2-) + (2S)-2-amino-3-oxo-4-(phosphonatooxy)butanoate ⇌ 4-(phosphonooxy)-L-threonine + NAD(+) in the intracellular. NAD-dependent threonine 4-phosphate dehydrogenase (EC 1.1.1.262), encoded by ECIAI1_0054 or MetaCyc_GJ84_55_MONOMER. KEGG R05681.
- H(+) + NADH(2-) + (R)-3-hydroxy-2-oxo-4-(phosphonatoooxy)butanoate ⇌ 4-O-phosphonato-D-erythronate(3-) + NAD(+) in the intracellular. 4-phospho-D-erythronate:NAD+ 2-oxidoreductase (EC 1.1.1.290), encoded by ECIAI1_2397 or MetaCyc_GJ84_2422_MONOMER. KEGG R04210.
- H2O + D-erythrose 4-phosphate(2-) + NAD(+) ⇌ 2 H(+) + NADH(2-) + 4-O-phosphonato-D-erythronate(3-) in the intracellular. D-erythrose 4-phosphate:NAD+ oxidoreductase (EC 1.2.1.72), encoded by ECIAI1_3047 or MetaCyc_GJ84_3080_MONOMER. KEGG R01825.
- 2-oxoglutarate + 4-(phosphonooxy)-L-threonine ⇌ (R)-3-hydroxy-2-oxo-4-(phosphonatoooxy)butanoate + L-glutamate in the intracellular. O-Phospho-4-hydroxy-L-threonine:2-oxoglutarate aminotransferase (EC 2.6.1.52), encoded by ECIAI1_0947 or MetaCyc_GJ84_957_MONOMER. KEGG R05085.